1380767.3 (emmamglass/Bacterial_Pathogens_GENRE_Database): Methane metabolism
Organism: Campylobacter jejuni subsp. jejuni 00-2426
5 reactions and 5 genes.
The model file names no subsystems; reactions are grouped by the subsystem or pathway that their identifiers have in BiGG, VMH, KEGG or MetaCyc, so a group may be only a fragment of its pathway.
The model names genes by KEGG entries, such as cje:Cj0597. These are probably homologs, not this organism's own genes.

reaction | equation | compartment | EC | gene rule | PMID
Fructose-Bisphosphate Aldolase, Putative | Glyceraldehyde3-phosphate + Glycerone-phosphate <-> D-fructose-1,6-bisphosphate | cytosol | 4.1.2.13 | cje:Cj0597 | -
Fructose-1,6-Bisphosphatase, Putative / D-Fructose-1,6-Bisphosphate 1-Phosphohydrolase, Putative / Fbpase, Putative | D-fructose-1,6-bisphosphate + H2O <-> D-fructose-6-phosphate + Phosphate | cytosol | 3.1.3.11 | cji:CJSA_0795 | -
Formate dehydrogenase (NADP+) | NADP + Formate -> NADPH + CO2 | cytosol | 1.17.1.10, 1.2.1.43 | des:DSOUD_3426 | -
5,10-methylenetetrahydromethanopterin:glycine hydroxymethyltransferase | H4MPT + L-Serine <-> 5,10-Methylenetetrahydromethanopterin + H2O + Glycine | cytosol | 2.1.2.-, 2.1.2.1 | cje:Cj0402 | -
carbon-monoxide,water:ferredoxin oxidoreductase | CO2 + 3 H+ + Reducedferredoxin <-> CO + H2O + Oxidizedferredoxin | cytosol | 1.2.7.4 | mmd:GYY_08350 | -

Genes: cji:CJSA_0795, cje:Cj0597, des:DSOUD_3426, cje:Cj0402, mmd:GYY_08350